ubiquinol-8 biosynthesis (eukaryotic) in Dorea sp. D27
Subsystem of 658665.0 (lanl/friendlyNets), a genome-scale metabolic model of Dorea sp. D27. It holds 3 reactions.
The model file names no subsystems; reactions are grouped by the subsystem or pathway that their identifiers have in BiGG, VMH, KEGG or MetaCyc, so a group may be only a fragment of its pathway.

- NADPH + O2 + H+ + 3-Octaprenyl-4-hydroxybenzoate → 3,4-dihydroxy-5-all-trans-octaprenylbenzoate + H2O + NADP in the cytosol. RXN-9277 (EC 1.14.13.-), no gene assigned.
- S-Adenosyl-L-methionine + 3,4-dihydroxy-5-all-trans-octaprenylbenzoate → S-Adenosyl-homocysteine + H+ + 3-(3,7,11,15,19,23-octamethyltetracosa-2,6,10,14,18,22-hexaenyl) -4-hydroxy-5-methoxy-benzoic acid in the cytosol. 3-octaprenyl-4,5-dihydroxybenzoate methyltransferase (EC 2.1.1.114), no gene assigned.
- 3-(3,7,11,15,19,23-octamethyltetracosa-2,6,10,14,18,22-hexaenyl) -4-hydroxy-5-methoxy-benzoic acid + H+ → CO2 + 2-Octaprenyl-6-methoxyphenol in the cytosol. RXN-9283 (EC 4.1.1.-), no gene assigned.